Metabolic pathways - Thermococcus radiotolerans (part 3 of 3)
KEGG pathway trl01100
Organism: Thermococcus radiotolerans (Prokaryotes > Archaea > Methanobacteriota > Thermococcus)
The steps and any description are KEGG's general ones. This genome's genes are matched to them by orthology.

[Further reactions]
  (4R)-4-Hydroxy-2-oxoglutarate <=> L-erythro-4-Hydroxyglutamate. L-erythro-4-Hydroxyglutamate + 2-Oxoglutarate <=> (4R)-4-Hydroxy-2-oxoglutarate + L-Glutamate (R05052, EC 2.6.1.1). Catalysed by aspartate aminotransferase: A3L10_06370.
  Glycine <=> L-2-Amino-3-oxobutanoic acid. Acetyl-CoA + Glycine <=> CoA + L-2-Amino-3-oxobutanoic acid (R00371, EC 2.3.1.29). Catalysed by glycine C-acetyltransferase: A3L10_07205.
  L-Threonine <=> L-2-Amino-3-oxobutanoic acid. L-Threonine + NAD+ <=> L-2-Amino-3-oxobutanoic acid + NADH + H+ (R01465, EC 1.1.1.103). Catalysed by threonine 3-dehydrogenase: tdh (A3L10_03900).
  Ammonia <=> Carbamoyl phosphate. ATP + Ammonia + HCO3- <=> ADP + Carbamoyl phosphate + H2O (R00150, EC 2.7.2.2). Catalysed by carbamate kinase: A3L10_07830.
  L-Aspartate <=> D-Aspartate (R00491, EC 5.1.1.13). Catalysed by aspartate racemase: A3L10_02485.
  Acetate <=> Acetyl-CoA. ATP + Acetate + CoA <=> ADP + Acetyl-CoA + Orthophosphate (R00229, EC 6.2.1.13). Catalysed by acetate---CoA ligase (ADP-forming) subunit alpha: A3L10_00355, A3L10_00810, A3L10_06605, A3L10_08620; acetate---CoA ligase (ADP-forming) subunit beta: A3L10_00805, A3L10_04260.
  alpha-D-Ribose 1,2-cyclic phosphate 5-phosphate <=> D-Ribose 1,5-bisphosphate. alpha-D-Ribose 1,2-cyclic phosphate 5-phosphate + H2O <=> D-Ribose 1,5-bisphosphate (R10205, EC 3.1.4.55). Catalysed by phosphoribosyl 1,2-cyclic phosphate phosphodiesterase: A3L10_00180.
  Acetyl phosphate <=> Acetate. Acetyl phosphate + H2O <=> Acetate + Orthophosphate (R00317, EC 3.6.1.7). Catalysed by acylphosphatase: A3L10_07690.
  L-Cysteate <=> 3-Sulfopyruvate. L-Cysteate + 2-Oxoglutarate <=> 3-Sulfopyruvate + L-Glutamate (R02433, EC 2.6.1.1). Catalysed by aspartate aminotransferase: A3L10_06370.
  3-Sulfinylpyruvate <=> 3-Sulfino-L-alanine. 3-Sulfino-L-alanine + 2-Oxoglutarate <=> 3-Sulfinylpyruvate + L-Glutamate (R02619, EC 2.6.1.1). Catalysed by aspartate aminotransferase: A3L10_06370.
  Mercaptopyruvate <=> L-Cysteine. L-Cysteine + 2-Oxoglutarate <=> Mercaptopyruvate + Glutamate (R00896, EC 2.6.1.1). Catalysed by aspartate aminotransferase: A3L10_06370.
  Phosphoenolpyruvate <=> Pyruvate. Nucleoside triphosphate + Pyruvate <=> NDP + Phosphoenolpyruvate (R02320, EC 2.7.1.40). Catalysed by pyruvate kinase: A3L10_01910.
  Oxaloacetate <=> L-Aspartate. L-Aspartate + H2O + Oxygen <=> Oxaloacetate + Ammonia + Hydrogen peroxide (R00357, EC 1.4.3.16). Catalysed by L-aspartate oxidase: A3L10_09770.
  Oxaloacetate <=> Pyruvate. Oxaloacetate + 2 Sodium cation <=> Pyruvate + CO2 + 2 Sodium cation (R12212, EC 7.2.4.2). Catalysed by carboxybiotin decarboxylase: A3L10_05730.
  Glyoxylate <=> Glycolate. Glycolate + NAD+ <=> Glyoxylate + NADH + H+ (R00717, EC 1.1.1.26). Catalysed by glyoxylate reductase: A3L10_01160, A3L10_02995.
  D-Glutamate <=> D-Glutamine. D-Glutamine + H2O <=> D-Glutamate + Ammonia (R01579, EC 3.5.1.2). Catalysed by phosphoribosylformylglycinamidine synthase subunit PurQ / glutaminase: A3L10_09830.
  5'-Methylthioadenosine <=> 5'-S-Methyl-5'-thioinosine. 5'-Methylthioadenosine + H2O <=> 5'-S-Methyl-5'-thioinosine + Ammonia (R09660, EC 3.5.4.31). Catalysed by 5-methylthioadenosine/S-adenosylhomocysteine deaminase: A3L10_01100, A3L10_08575.
  Mandelonitrile <=> Prunasin. Prunasin + H2O <=> Mandelonitrile + D-Glucose (R02558, EC 3.2.1.21). Catalysed by beta-glucosidase: A3L10_06805.
  Prunasin <=> Amygdalin. Prunasin + D-Glucose <=> Amygdalin + H2O (R02985, EC 3.2.1.21). Catalysed by beta-glucosidase: A3L10_06805.
  Quercetin <=> Isoquercitrin. Isoquercitrin + H2O <=> Quercetin + beta-D-Glucose (R13065, EC 3.2.1.21). Catalysed by beta-glucosidase: A3L10_06805.
  GDP <=> GTP. GTP + Pyruvate <=> GDP + Phosphoenolpyruvate (R00430, EC 2.7.1.40). Catalysed by pyruvate kinase: A3L10_01910.
  GTP <=> 3',5'-Cyclic GMP. GTP <=> 3',5'-Cyclic GMP + Diphosphate (R00434, EC 4.6.1.1). Catalysed by adenylate cyclase, class 2: A3L10_02505, A3L10_04045.
  Xanthosine 5'-phosphate <=> Xanthosine. Xanthosine 5'-phosphate + H2O <=> Xanthosine + Orthophosphate (R02719, EC 3.1.3.5). Catalysed by 5'/3'-nucleotidase: A3L10_02890.
  dGTP <=> dGMP. dGTP + H2O <=> dGMP + Diphosphate (R01855, EC 3.6.1.-). Catalysed by XTP/dITP diphosphohydrolase: A3L10_08380.
  Deoxyguanosine <=> dGMP. dGMP + H2O <=> Deoxyguanosine + Orthophosphate (R01968, EC 3.1.3.5). Catalysed by 5'/3'-nucleotidase: A3L10_02890.
  GTP <=> 7,8-Dihydroneopterin 2',3'-cyclic phosphate. GTP + H2O <=> 7,8-Dihydroneopterin 2',3'-cyclic phosphate + Formate + Diphosphate (R10348, EC 3.5.4.39). Catalysed by GTP cyclohydrolase IV: A3L10_02035.
  Dihydroneopterin phosphate <=> 6-(Hydroxymethyl)-7,8-dihydropterin. Dihydroneopterin phosphate <=> 6-(Hydroxymethyl)-7,8-dihydropterin + Glycolaldehyde phosphate (R11718, EC 4.1.2.59). Catalysed by dihydroneopterin phosphate aldolase: A3L10_02950.
  GTP <=> dGTP. GTP + Formate <=> dGTP + CO2 + H2O (R11633, EC 1.1.98.6). Catalysed by ribonucleoside-triphosphate reductase (formate): A3L10_09730.
  Adenylyl sulfate <=> P1,P4-Bis(5'-adenosyl)tetraphosphate. Adenylyl sulfate + ATP <=> Sulfate + P1,P4-Bis(5'-adenosyl)tetraphosphate (R01618, EC 2.7.7.53). Catalysed by ATP adenylyltransferase: A3L10_03630, A3L10_05800.
  P1,P4-Bis(5'-adenosyl)tetraphosphate <=> ADP. ADP + ATP <=> Orthophosphate + P1,P4-Bis(5'-adenosyl)tetraphosphate (R00126, EC 2.7.7.53). Catalysed by ATP adenylyltransferase: A3L10_03630, A3L10_05800.
  ATP <=> 3',5'-Cyclic AMP. ATP <=> 3',5'-Cyclic AMP + Diphosphate (R00089, EC 4.6.1.1). Catalysed by adenylate cyclase, class 2: A3L10_02505, A3L10_04045.
  dATP <=> dADP. dATP + Pyruvate <=> dADP + Phosphoenolpyruvate (R01138, EC 2.7.1.40). Catalysed by pyruvate kinase: A3L10_01910.
  dADP <=> dAMP. ATP + dAMP <=> ADP + dADP (R01547, EC 2.7.4.3). Catalysed by adenylate kinase: A3L10_01925, A3L10_05040, A3L10_05430; adenylate kinase: A3L10_03040.
  dAMP <=> Deoxyadenosine. dAMP + H2O <=> Deoxyadenosine + Orthophosphate (R02088, EC 3.1.3.5). Catalysed by 5'/3'-nucleotidase: A3L10_02890.
  ATP <=> dATP. ATP + Formate <=> dATP + CO2 + H2O (R11634, EC 1.1.98.6). Catalysed by ribonucleoside-triphosphate reductase (formate): A3L10_09730.
  Hydrogen sulfide <=> Sulfur. Hydrogen sulfide + NAD+ <=> Sulfur + NADH + H+ (R10419, EC 1.8.1.18). Catalysed by CoA-dependent NAD(P)H sulfur oxidoreductase: A3L10_04955.
  Hydrogen sulfide <=> Sulfur. Hydrogen sulfide + NADP+ <=> Sulfur + NADPH + H+ (R10438, EC 1.8.1.18). Catalysed by CoA-dependent NAD(P)H sulfur oxidoreductase: A3L10_04955.
  Cob(I)yrinate a,c diamide <=> Adenosyl cobyrinate a,c diamide. Cob(I)yrinate a,c diamide + ATP <=> Adenosyl cobyrinate a,c diamide + Triphosphate (R05220, EC 2.5.1.17). Catalysed by cob(I)alamin adenosyltransferase: A3L10_02670; cob(I)alamin adenosyltransferase: A3L10_08005.
  2-Oxobutanoate <=> Propanoyl-CoA. 2 Oxidized ferredoxin + 2-Oxobutanoate + CoA <=> 2 Reduced ferredoxin + Propanoyl-CoA + CO2 + 2 H+ (R01199, EC 1.2.7.1). Catalysed by pyruvate ferredoxin oxidoreductase alpha subunit: porA; pyruvate ferredoxin oxidoreductase beta subunit: A3L10_07600; pyruvate ferredoxin oxidoreductase delta subunit: porD; 2-oxoisovalerate/pyruvate ferredoxin oxidoreductase gamma subunit: A3L10_07570.
  (S)-3-Methyl-2-oxopentanoic acid <=> (S)-2-Methylbutanoyl-CoA. (S)-3-Methyl-2-oxopentanoic acid + CoA + 2 Oxidized ferredoxin <=> (S)-2-Methylbutanoyl-CoA + CO2 + 2 Reduced ferredoxin + H+ (R08567, EC 1.2.7.7). Catalysed by 2-oxoisovalerate ferredoxin oxidoreductase alpha subunit: porA (A3L10_07580); 2-oxoisovalerate ferredoxin oxidoreductase beta subunit: A3L10_07585; 2-oxoisovalerate ferredoxin oxidoreductase delta subunit: vorD (A3L10_07575); 2-oxoisovalerate/pyruvate ferredoxin oxidoreductase gamma subunit: A3L10_07570.
  D-Fructose <=> D-Fructose 6-phosphate. ATP + D-Fructose <=> ADP + D-Fructose 6-phosphate (R00760, EC 2.7.1.4). Catalysed by fructokinase: A3L10_06185.
  D-Fructose 1-phosphate <=> Glycerone phosphate. D-Fructose 1-phosphate <=> Glycerone phosphate + D-Glyceraldehyde (R02568, EC 4.1.2.13). Catalysed by fructose 1,6-bisphosphate aldolase/phosphatase: A3L10_07790; fructose-bisphosphate aldolase, class I: A3L10_01440.
  beta-D-Glucose <=> beta-D-Glucose 6-phosphate. beta-D-Glucose + ADP <=> beta-D-Glucose 6-phosphate + AMP (R09086, EC 2.7.1.147). Catalysed by ADP-dependent phosphofructokinase/glucokinase: A3L10_00730, A3L10_04695.
  CTP <=> CMP. CTP + H2O <=> CMP + Diphosphate (R00515, EC 3.6.1.-). Catalysed by nucleoside triphosphate pyrophosphatase: A3L10_00475.
  CMP <=> Cytidine. CMP + H2O <=> Cytidine + Orthophosphate (R00511, EC 3.1.3.5). Catalysed by 5'/3'-nucleotidase: A3L10_02890.
  CMP <=> Cytidine. ATP + Cytidine <=> ADP + CMP (R00513, EC 2.7.1.213). Catalysed by cytidine kinase: A3L10_08755.
  CDP <=> CMP. ATP + CMP <=> ADP + CDP (R00512, EC 2.7.4.25). Catalysed by CMP/dCMP kinase: A3L10_05415.
  dCTP <=> dUTP. dCTP + H2O <=> dUTP + Ammonia (R02325, EC 3.5.4.13). Catalysed by dCTP deaminase: A3L10_04380.
  dUDP <=> dUMP. ATP + dUMP <=> ADP + dUDP (R02098, EC 2.7.4.9). Catalysed by dTMP kinase: A3L10_04430.
  dUMP <=> dCMP. dCMP + H2O <=> dUMP + Ammonia (R01663, EC 3.5.4.12). Catalysed by dCMP deaminase: A3L10_07020.
  dUTP <=> UTP. UTP + Formate <=> dUTP + CO2 + H2O (R11635, EC 1.1.98.6). Catalysed by ribonucleoside-triphosphate reductase (formate): A3L10_09730.
  CTP <=> dCTP. CTP + Formate <=> dCTP + CO2 + H2O (R11636, EC 1.1.98.6). Catalysed by ribonucleoside-triphosphate reductase (formate): A3L10_09730.
  Glutaconyl-1-CoA <=> Crotonoyl-CoA. Glutaconyl-1-CoA <=> Crotonoyl-CoA + CO2 (R03028, EC 1.3.8.6, 7.2.4.5). Catalysed by carboxybiotin decarboxylase: A3L10_05730.
  L-Serine <=> 5,10-Methylenetetrahydromethanopterin. L-Serine + 5,6,7,8-Tetrahydromethanopterin <=> 5,10-Methylenetetrahydromethanopterin + Glycine + H2O (R09099, EC 2.1.2.1). Catalysed by glycine hydroxymethyltransferase: A3L10_01770.
  alpha-D-Ribose 1-phosphate <=> D-Ribose 5-phosphate (R01057, EC 5.4.2.2, 5.4.2.7). Catalysed by phosphomannomutase / phosphoglucomutase: A3L10_04670; phosphopentomutase: A3L10_09425.
  UMP <=> UTP. UTP + H2O <=> UMP + Diphosphate (R00662, EC 3.6.1.-). Catalysed by nucleoside triphosphate pyrophosphatase: A3L10_00475.
  UMP <=> Uridine. UMP + H2O <=> Uridine + Orthophosphate (R00963, EC 3.1.3.5). Catalysed by 5'/3'-nucleotidase: A3L10_02890.
  UMP <=> Uracil. UMP + Diphosphate <=> Uracil + 5-Phospho-alpha-D-ribose 1-diphosphate (R00966, EC 2.4.2.9). Catalysed by uracil phosphoribosyltransferase: A3L10_05005.
  Riboflavin <=> FMN. CTP + Riboflavin <=> CDP + FMN (R08574, EC 2.7.1.161). Catalysed by riboflavin kinase, archaea type: A3L10_03065.
  Thiamin diphosphate <=> Thiamin monophosphate. Thiamin diphosphate + H2O <=> Thiamin monophosphate + Orthophosphate (R00615, EC 3.6.1.15). Catalysed by nucleoside-triphosphatase: A3L10_01245.
  Thiamin diphosphate <=> Thiamin triphosphate. Thiamin diphosphate + ADP <=> Thiamin triphosphate + AMP (R11319, EC 2.7.4.3). Catalysed by adenylate kinase: A3L10_01925, A3L10_05040, A3L10_05430.
  Inositol 1-phosphate <=> myo-Inositol. Inositol 1-phosphate + H2O <=> myo-Inositol + Orthophosphate (R01185, EC 3.1.3.25). Catalysed by myo-inositol-1(or 4)-monophosphatase: A3L10_00645.
  D-Glucose + ADP-glucose <=> alpha,alpha-Trehalose. ADP-glucose + D-Glucose <=> alpha,alpha-Trehalose + ADP (R08946, EC 2.4.1.245). Catalysed by trehalose synthase: A3L10_03700.
  Cellobiose <=> D-Glucose. Cellobiose + H2O <=> 2 D-Glucose (R00306, EC 3.2.1.21). Catalysed by beta-glucosidase: A3L10_06805.
  Cellodextrin <=> Cellobiose. Cellodextrin + (n-2) H2O <=> (n-2) D-Glucose + Cellobiose (R02887, EC 3.2.1.21). Catalysed by beta-glucosidase: A3L10_06805.
  beta-D-Glucoside <=> D-Glucose. beta-D-Glucoside + H2O <=> D-Glucose + ROH (R03527, EC 3.2.1.21). Catalysed by beta-glucosidase: A3L10_06805.
  UDP-glucose <=> alpha,alpha-Trehalose. UDP-glucose + D-Glucose <=> alpha,alpha-Trehalose + UDP (R11306, EC 2.4.1.245). Catalysed by trehalose synthase: A3L10_03700.
  Adenosyl cobyrinate hexaamide <=> Adenosyl cobinamide. Adenosyl cobyrinate hexaamide + (R)-1-Aminopropan-2-ol <=> Adenosyl cobinamide + H2O (R05226, EC 3.5.1.90). Catalysed by adenosylcobinamide hydrolase: A3L10_02380.
  Nicotinate D-ribonucleotide <=> Nicotinate. Nicotinate D-ribonucleotide + Diphosphate + ADP + Orthophosphate <=> Nicotinate + 5-Phospho-alpha-D-ribose 1-diphosphate + ATP + H2O + H+ (R01724, EC 6.3.4.21). Catalysed by nicotinate phosphoribosyltransferase: A3L10_06945.
  Nicotinate <=> Nicotinamide. Nicotinamide + H2O <=> Nicotinate + Ammonia (R01268, EC 3.5.1.19). Catalysed by nicotinamidase/pyrazinamidase: A3L10_05850.
  Nicotinate D-ribonucleotide <=> Nicotinate D-ribonucleoside. Nicotinate D-ribonucleotide + H2O <=> Nicotinate D-ribonucleoside + Orthophosphate (R03346, EC 3.1.3.5). Catalysed by 5'/3'-nucleotidase: A3L10_02890.
  NAD+ <=> NADP+. ATP + NAD+ <=> ADP + NADP+ (R00104, EC 2.7.1.23). Catalysed by NAD+ kinase: ppnK (A3L10_08465).
  NAD+ <=> Nicotinamide. NAD+ + Histone N6-acetyl-L-lysine + H2O <=> Nicotinamide + Histone-L-lysine + O-Acetyl-ADP-ribose + H+ (R10633, EC 2.3.1.286). Catalysed by NAD-dependent protein deacetylase/lipoamidase: A3L10_01780.
  NAD+ <=> Nicotinamide. NAD+ + Protein N6-acetyl-L-lysine + H2O <=> Nicotinamide + Protein lysine + O-Acetyl-ADP-ribose + H+ (R10634, EC 2.3.1.286). Catalysed by NAD-dependent protein deacetylase/lipoamidase: A3L10_01780.
  dGDP <=> dGTP. dGTP + Pyruvate <=> dGDP + Phosphoenolpyruvate (R01858, EC 2.7.1.40). Catalysed by pyruvate kinase: A3L10_01910.
  dCDP <=> dCMP. ATP + dCMP <=> ADP + dCDP (R01665, EC 2.7.4.25). Catalysed by CMP/dCMP kinase: A3L10_05415.
  4-Methyl-2-oxopentanoate <=> 3-Methylbutanoyl-CoA. 4-Methyl-2-oxopentanoate + CoA + 2 Oxidized ferredoxin <=> 3-Methylbutanoyl-CoA + CO2 + 2 Reduced ferredoxin + H+ (R08566, EC 1.2.7.7). Catalysed by 2-oxoisovalerate ferredoxin oxidoreductase alpha subunit: porA; 2-oxoisovalerate ferredoxin oxidoreductase beta subunit: A3L10_07585; 2-oxoisovalerate ferredoxin oxidoreductase delta subunit: vorD; 2-oxoisovalerate/pyruvate ferredoxin oxidoreductase gamma subunit: A3L10_07570.
  GDP-mannose <=> 2-(alpha-D-Mannosyl)-3-phosphoglycerate. GDP-mannose + 3-Phospho-D-glycerate <=> GDP + 2-(alpha-D-Mannosyl)-3-phosphoglycerate (R05768, EC 2.4.1.217). Catalysed by mannosyl-3-phosphoglycerate synthase: A3L10_04690.
  2-(alpha-D-Mannosyl)-3-phosphoglycerate <=> 2-O-(alpha-D-Mannosyl)-D-glycerate. 2-(alpha-D-Mannosyl)-3-phosphoglycerate + H2O <=> 2-O-(alpha-D-Mannosyl)-D-glycerate + Orthophosphate (R05790, EC 3.1.3.70). Catalysed by mannosyl-3-phosphoglycerate phosphatase: A3L10_04685.
  Formate <=> CO2. Formate + Coenzyme F420 <=> CO2 + Reduced coenzyme F420 (R10797, EC 1.17.98.3). Catalysed by formate dehydrogenase (coenzyme F420) alpha subunit: A3L10_09785.
  O-Phospho-L-serine <=> L-Serine. ADP + L-Serine <=> AMP + O-Phospho-L-serine (R12342, EC 2.7.1.226). Catalysed by L-serine kinase (ADP): A3L10_02740.
  Thymidine <=> dTMP. ATP + Thymidine <=> ADP + dTMP (R01567, EC 2.7.1.21). Catalysed by thymidine kinase: A3L10_06220.
  dTTP <=> dTMP. dTTP + H2O <=> dTMP + Diphosphate (R11323, EC 3.6.1.-). Catalysed by nucleoside triphosphate pyrophosphatase: A3L10_00475.
  Thymidine <=> dTMP. dTMP + H2O <=> Thymidine + Orthophosphate (R01569, EC 3.1.3.5). Catalysed by 5'/3'-nucleotidase: A3L10_02890.
  Biotin <=> Biotinyl-5'-AMP. ATP + Biotin <=> Diphosphate + Biotinyl-5'-AMP (R01074, EC 6.3.4.15). Catalysed by BirA family transcriptional regulator, biotin operon repressor / biotin---[acetyl-CoA-carboxylase] ligase: A3L10_01445.
  Biotinyl-5'-AMP <=> Holo-[carboxylase]. Biotinyl-5'-AMP + Apo-[carboxylase] <=> AMP + Holo-[carboxylase] (R05145, EC 6.3.4.15). Catalysed by BirA family transcriptional regulator, biotin operon repressor / biotin---[acetyl-CoA-carboxylase] ligase: A3L10_01445.
  HCO3- <=> CO2. HCO3- + H+ <=> CO2 + H2O (R10092, EC 4.2.1.1). Catalysed by carbonic anhydrase: A3L10_04020.
  Starch <=> Dextrin. Starch <=> Dextrin + Maltose (R02112, EC 3.2.1.133). Catalysed by cyclomaltodextrinase / maltogenic alpha-amylase / neopullulanase: A3L10_09460.
  Starch <=> Cyclomaltodextrin (R11260, EC 2.4.1.19). Catalysed by cyclomaltodextrin glucanotransferase: A3L10_07420.
  Cyclomaltodextrin <=> Maltodextrin. Cyclomaltodextrin + H2O <=> Maltodextrin (R03122, EC 3.2.1.54). Catalysed by cyclomaltodextrinase / maltogenic alpha-amylase / neopullulanase: A3L10_09460.
  Maltodextrin <=> Maltose. Maltodextrin + H2O <=> Maltose (R11262, EC 3.2.1.133). Catalysed by cyclomaltodextrinase / maltogenic alpha-amylase / neopullulanase: A3L10_09460.
  Maltose <=> D-Glucose. Amylose + n D-Glucose <=> n Maltose (R05196, EC 2.4.1.25). Catalysed by 4-alpha-glucanotransferase: A3L10_08960.
  S-Adenosyl-L-homocysteine <=> S-Inosyl-L-homocysteine. S-Adenosyl-L-homocysteine + H2O <=> S-Inosyl-L-homocysteine + Ammonia (R00193, EC 3.5.4.28). Catalysed by 5-methylthioadenosine/S-adenosylhomocysteine deaminase: A3L10_01100, A3L10_08575.
  Naringenin <=> Naringenin 7-O-beta-D-glucoside. Naringenin 7-O-beta-D-glucoside + H2O <=> Naringenin + beta-D-Glucose (R13081, EC 3.2.1.21). Catalysed by beta-glucosidase: A3L10_06805.
  (S)-4-Hydroxymandelonitrile <=> Dhurrin. Dhurrin + H2O <=> (S)-4-Hydroxymandelonitrile + beta-D-Glucose (R10035, EC 3.2.1.21). Catalysed by beta-glucosidase: A3L10_06805.
  Reduced FMN <=> Prenylated FMNH2. Dimethylallyl phosphate + Reduced FMN <=> Prenylated FMNH2 + Orthophosphate (R11225, EC 2.5.1.129). Catalysed by flavin prenyltransferase: A3L10_02515.
  Molybdoenzyme molybdenum cofactor <=> Guanylyl molybdenum cofactor. Molybdoenzyme molybdenum cofactor + GTP <=> Guanylyl molybdenum cofactor + Diphosphate (R11581, EC 2.7.7.77). Catalysed by molybdenum cofactor guanylyltransferase: A3L10_04890.
  5-Oxoproline <=> L-Glutamate. ATP + 5-Oxoproline + 2 H2O <=> ADP + Orthophosphate + L-Glutamate (R00251, EC 3.5.2.9). Catalysed by 5-oxoprolinase (ATP-hydrolysing) subunit A: A3L10_00615.
  Propanoate <=> Propanoyl-CoA. ATP + Propanoate + CoA <=> ADP + Orthophosphate + Propanoyl-CoA (R00920, EC 6.2.1.13). Catalysed by acetate---CoA ligase (ADP-forming) subunit alpha: A3L10_00355, A3L10_00810, A3L10_06605, A3L10_08620; acetate---CoA ligase (ADP-forming) subunit beta: A3L10_00805, A3L10_04260.
  myo-Inositol 4-phosphate <=> myo-Inositol. myo-Inositol 4-phosphate + H2O <=> myo-Inositol + Orthophosphate (R01186, EC 3.1.3.25). Catalysed by myo-inositol-1(or 4)-monophosphatase: A3L10_00645.
  1D-myo-Inositol 3-phosphate <=> CDP-1L-myo-inositol. CTP + 1D-myo-Inositol 3-phosphate <=> Diphosphate + CDP-1L-myo-inositol (R09669, EC 2.7.7.74). Catalysed by 1L-myo-inositol 1-phosphate cytidylyltransferase / CDP-L-myo-inositol myo-inositolphosphotransferase: A3L10_06295.
  CDP-1L-myo-inositol <=> Bis(1L-myo-inositol)-3,1'-phosphate 1-phosphate. CDP-1L-myo-inositol + 1D-myo-Inositol 3-phosphate <=> CMP + Bis(1L-myo-inositol)-3,1'-phosphate 1-phosphate (R09670, EC 2.7.8.34). Catalysed by 1L-myo-inositol 1-phosphate cytidylyltransferase / CDP-L-myo-inositol myo-inositolphosphotransferase: A3L10_06295.
  Creatinine <=> Creatine. Creatinine + H2O <=> Creatine (R01884, EC 3.5.2.10). Catalysed by creatinine amidohydrolase: A3L10_06570.
  Lactose <=> alpha-D-Glucose + D-Galactose. Lactose + H2O <=> alpha-D-Glucose + D-Galactose (R01678, EC 3.2.1.23). Catalysed by beta-galactosidase: A3L10_08890.
  sn-Glycerol 3-phosphate <=> Glycerol. ATP + Glycerol <=> ADP + sn-Glycerol 3-phosphate (R00847, EC 2.7.1.30). Catalysed by glycerol kinase: A3L10_02320, A3L10_07795.
  sn-Glycerol 3-phosphate <=> Glycerone phosphate. sn-Glycerol 3-phosphate + FAD <=> Glycerone phosphate + FADH2 (R00848, EC 1.1.5.3). Catalysed by glycerol-3-phosphate dehydrogenase: A3L10_02305, A3L10_07800.
  Acylglycerone phosphate <=> O-Alkylglycerone phosphate. Acylglycerone phosphate + Long-chain alcohol <=> O-Alkylglycerone phosphate + Long-chain acid anion (R04311, EC 2.5.1.26). Catalysed by alkyldihydroxyacetonephosphate synthase: A3L10_02295.
  [Glycine cleavage system H]-N6-octanoyl-L-lysine <=> Dihydrolipoylprotein (R12691). Catalysed by lipoyl synthase: A3L10_08370; lipoyl synthase: A3L10_07065.
  1-Aminocyclopropane-1-carboxylate <=> 2-Oxobutanoate. 1-Aminocyclopropane-1-carboxylate + H2O <=> 2-Oxobutanoate + Ammonia (R00997, EC 3.5.99.7). Catalysed by 1-aminocyclopropane-1-carboxylate deaminase: A3L10_06875.
  D-Glucose 6-phosphate <=> D-Fructose 6-phosphate (R00771, EC 5.3.1.9). Catalysed by glucose-6-phosphate isomerase, archaeal: A3L10_04700.
  D-Glucose 6-phosphate <=> 1D-myo-Inositol 3-phosphate (R07324, EC 5.5.1.4). Catalysed by myo-inositol-1-phosphate synthase: A3L10_06320.
  Lactosylceramide <=> Glucosylceramide. Lactosylceramide + H2O <=> Glucosylceramide + D-Galactose (R03355, EC 3.2.1.23). Catalysed by beta-galactosidase: A3L10_08890.
  L-Fuculose 1-phosphate <=> Glycerone phosphate. L-Fuculose 1-phosphate <=> Glycerone phosphate + (S)-Lactaldehyde (R02262, EC 4.1.2.17). Catalysed by L-fuculose-phosphate aldolase: A3L10_07995.
  L-Asparagine <=> L-Aspartate. L-Asparagine + H2O <=> L-Aspartate + Ammonia (R00485, EC 3.5.1.1). Catalysed by L-asparaginase / beta-aspartyl-peptidase: A3L10_07075.
  L-Asparagine <=> L-Aspartate. ATP + L-Aspartate + L-Glutamine + H2O <=> AMP + Diphosphate + L-Asparagine + L-Glutamate (R00578, EC 6.3.5.4). Catalysed by asparagine synthase (glutamine-hydrolysing): A3L10_00430.
  ITP <=> IMP. ITP + H2O <=> IMP + Diphosphate (R00720, EC 3.6.1.66). Catalysed by XTP/dITP diphosphohydrolase: A3L10_08380.
  ITP <=> IDP. ATP + IDP <=> ADP + ITP (R00722, EC 2.7.4.6). Catalysed by nucleoside-diphosphate kinase: A3L10_01140.
  Dolichyl phosphate D-mannose <=> GDP-mannose + Dolichyl phosphate. GDP-mannose + Dolichyl phosphate <=> GDP + Dolichyl phosphate D-mannose (R01009, EC 2.4.1.83). Catalysed by dolichol-phosphate mannosyltransferase: A3L10_10000.
  Cob(I)alamin <=> Cobamide coenzyme. ATP + Cob(I)alamin <=> Triphosphate + Cobamide coenzyme (R01492, EC 2.5.1.17). Catalysed by cob(I)alamin adenosyltransferase: A3L10_02670; cob(I)alamin adenosyltransferase: A3L10_08005.
  Deoxycytidine <=> dCMP. dCMP + H2O <=> Deoxycytidine + Orthophosphate (R01664, EC 3.1.3.5). Catalysed by 5'/3'-nucleotidase: A3L10_02890.
  (R)-S-Lactoylglutathione <=> (R)-Lactate. (R)-S-Lactoylglutathione + H2O <=> Glutathione + (R)-Lactate (R01736, EC 3.1.2.6). Catalysed by hydroxyacylglutathione hydrolase: A3L10_01205.
  Nicotinamide-beta-riboside <=> Nicotinamide D-ribonucleotide. Nicotinamide D-ribonucleotide + H2O <=> Nicotinamide-beta-riboside + Orthophosphate (R02323, EC 3.1.3.5). Catalysed by 5'/3'-nucleotidase: A3L10_02890.
  Nicotinamide D-ribonucleotide <=> NAD+. ATP + Nicotinamide D-ribonucleotide <=> Diphosphate + NAD+ (R00137, EC 2.7.7.1). Catalysed by nicotinamide-nucleotide adenylyltransferase: A3L10_00070.
  Deoxyuridine <=> dUMP. ATP + Deoxyuridine <=> ADP + dUMP (R02099, EC 2.7.1.21). Catalysed by thymidine kinase: A3L10_06220.
  Deoxyuridine <=> dUMP. dUMP + H2O <=> Deoxyuridine + Orthophosphate (R02102, EC 3.1.3.5). Catalysed by 5'/3'-nucleotidase: A3L10_02890.
  Deoxyuridine <=> Uracil. Deoxyuridine + Orthophosphate <=> Uracil + 2-Deoxy-D-ribose 1-phosphate (R02484, EC 2.4.2.3). Catalysed by uridine phosphorylase: A3L10_05215.
  beta-D-Fructose 6-phosphate <=> alpha-D-Glucose 6-phosphate. alpha-D-Glucose 6-phosphate <=> beta-D-Fructose 6-phosphate (R02740, EC 5.3.1.9). Catalysed by glucose-6-phosphate isomerase, archaeal: A3L10_04700.
  2-Deoxy-D-ribose 1-phosphate <=> 2-Deoxy-D-ribose 5-phosphate (R02749, EC 5.4.2.7). Catalysed by phosphopentomutase: A3L10_09425.
  2-Deoxy-D-ribose 5-phosphate <=> D-Glyceraldehyde 3-phosphate. 2-Deoxy-D-ribose 5-phosphate <=> D-Glyceraldehyde 3-phosphate + Acetaldehyde (R01066, EC 4.1.2.4). Catalysed by deoxyribose-phosphate aldolase: A3L10_08345.
  3-Oxoacyl-[acyl-carrier protein] <=> (3R)-3-Hydroxyacyl-[acyl-carrier protein]. (3R)-3-Hydroxyacyl-[acyl-carrier protein] + NADP+ <=> 3-Oxoacyl-[acyl-carrier protein] + NADPH + H+ (R02767, EC 1.1.1.100). Catalysed by 3-oxoacyl-[acyl-carrier protein] reductase: A3L10_02285, A3L10_03495.
  XTP <=> Xanthosine 5'-phosphate. XTP + H2O <=> Xanthosine 5'-phosphate + Diphosphate (R02720, EC 3.6.1.66). Catalysed by XTP/dITP diphosphohydrolase: A3L10_08380.
  3'-AMP <=> Adenosine. 3'-AMP + H2O <=> Adenosine + Orthophosphate (R01562, EC 3.1.3.6). Catalysed by 5'/3'-nucleotidase: A3L10_02890.
  3'-UMP <=> Uridine. 3'-UMP + H2O <=> Uridine + Orthophosphate (R01877, EC 3.1.3.6). Catalysed by 5'/3'-nucleotidase: A3L10_02890.
  Carbamate <=> Carbamoyl phosphate. ATP + Carbamate <=> ADP + Carbamoyl phosphate (R01395, EC 2.7.2.2). Catalysed by carbamate kinase: A3L10_07830.
  L-Selenocysteine <=> L-Alanine + Hydrogen selenide. L-Selenocysteine + Reduced acceptor <=> Hydrogen selenide + L-Alanine + Acceptor (R03599, EC 4.4.1.16). Catalysed by cysteine desulfurase / selenocysteine lyase: A3L10_04920.
  Glutaminyl-tRNA <=> L-Glutamyl-tRNA(Gln). Glutaminyl-tRNA + L-Glutamate + Orthophosphate + ADP <=> L-Glutamyl-tRNA(Gln) + L-Glutamine + ATP + H2O (R03905, EC 6.3.5.7). Catalysed by glutamyl-tRNA(Gln) amidotransferase subunit E: A3L10_03875; glutamyl-tRNA(Gln) amidotransferase subunit D: A3L10_03870.
  3'-CMP <=> Cytidine. 3'-CMP + H2O <=> Cytidine + Orthophosphate (R02370, EC 3.1.3.6). Catalysed by 5'/3'-nucleotidase: A3L10_02890.
  L-Selenomethionine <=> Selenomethionyl-tRNA(Met). ATP + L-Selenomethionine + tRNA(Met) <=> AMP + Diphosphate + Selenomethionyl-tRNA(Met) (R04773, EC 6.1.1.10). Catalysed by methionyl-tRNA synthetase: A3L10_02955.
  Guanosine 3'-phosphate <=> Guanosine. Guanosine 3'-phosphate + H2O <=> Guanosine + Orthophosphate (R02148, EC 3.1.3.6). Catalysed by 5'/3'-nucleotidase: A3L10_02890.
  (R)-Lipoate <=> Lipoyl-AMP. ATP + (R)-Lipoate <=> Diphosphate + Lipoyl-AMP (R07770, EC 6.3.1.20). Catalysed by lipoate---protein ligase: A3L10_03315, A3L10_08050, A3L10_09340.
  Linamarin <=> Acetone cyanohydrin. Linamarin + H2O <=> Acetone cyanohydrin + beta-D-Glucose (R10040, EC 3.2.1.21). Catalysed by beta-glucosidase: A3L10_06805.
  (R)-Lipoate <=> Enzyme N6-(lipoyl)lysine. ATP + (R)-Lipoate + [Lipoyl-carrier protein]-L-lysine <=> Protein N6-(lipoyl)lysine + AMP + Diphosphate (R11143, EC 6.3.1.20). Catalysed by lipoate---protein ligase: A3L10_03315, A3L10_08050, A3L10_09340.
  (R)-Lipoate <=> Lipoylprotein. ATP + (R)-Lipoate + Glycine cleavage system H <=> Lipoylprotein + AMP + Diphosphate (R12433, EC 6.3.1.20). Catalysed by lipoate---protein ligase: A3L10_03315, A3L10_08050, A3L10_09340.
  Dihydrolipoate <=> Dihydrolipoyl-AMP. ATP + Dihydrolipoate <=> Dihydrolipoyl-AMP + Diphosphate (R12434). Catalysed by lipoate---protein ligase: A3L10_03315, A3L10_08050, A3L10_09340.
  Daidzin <=> Daidzein. Daidzin + H2O <=> Daidzein + beta-D-Glucose (R13051, EC 3.2.1.21). Catalysed by beta-glucosidase: A3L10_06805.

[Other genes on the map]
  A3L10_09140: V-type ATP synthase subunit H [K02107]
  A3L10_09170: V-type ATP synthase subunit A [K02117; EC 7.1.2.2, 7.2.2.1]
  A3L10_09175: V-type ATP synthase subunit B [K02118]
  A3L10_09160: V-type ATP synthase subunit C [K02119]
  A3L10_09180: V-type ATP synthase subunit D [K02120]
  A3L10_09155: V-type ATP synthase subunit E [K02121]
  A3L10_09165: V-type ATP synthase subunit F [K02122]
  A3L10_09145: V-type ATP synthase subunit I [K02123]
  A3L10_09150: V-type ATP synthase subunit K [K02124]

[Modules complete in this genome]
  Serine biosynthesis, glycerate-3P => serine (M00020)
  C10-C20 isoprenoid biosynthesis, bacteria (M00364)
  C10-C20 isoprenoid biosynthesis, archaea (M00365)
  Adenine ribonucleotide biosynthesis, IMP => ADP,ATP (M00049)
  Pyrimidine ribonucleotide biosynthesis, UMP => UDP/UTP,CDP/CTP (M00052)
  Polyamine biosynthesis, arginine => agmatine => putrescine => spermidine (M00133)
  Glycolysis, core module involving three-carbon compounds (M00002)
  Gluconeogenesis, oxaloacetate => fructose-6P (M00003)
  PRPP biosynthesis, ribose-5P => PRPP (M00005)
  Glycolysis (Embden-Meyerhof pathway), glucose => pyruvate (M00001)
  UDP-Gal biosynthesis, Gal => UDP-Gal (M00554)
  V/A-type ATPase, prokaryotes (M00159)
  Pentose phosphate pathway, archaea, fructose-6P => ribose-5P (M00580)
  Pyruvate oxidation, pyruvate => acetyl-CoA (M00307)
  C5 isoprenoid biosynthesis, mevalonate pathway, archaea (M00849)
  dTDP-L-Rha biosynthesis, Glc-1P => dTDP-L-Rha (M00793)
  Glycogen biosynthesis, glucose-1P => glycogen/starch (M00854)
  Molybdenum cofactor biosynthesis, GTP => molybdenum cofactor (M00880)
  Coenzyme A biosynthesis, archaea, 2-oxoisovalerate => 4-phosphopantoate => CoA (M00914)
  Pentose bisphosphate pathway (nucleoside degradation), archaea, nucleoside/NMP => 3-PGA/glycerone phosphate (M00968)
  UDP-GlcNAc biosynthesis, prokaryotes, Fru-6P => UDP-GlcNAc (M00909)
  UDP-ManNAcA biosynthesis, UDP-GlcNAc => UDP-ManNAcA (M01014)
  GDP-Man biosynthesis, Fru-6P => GDP-Man (M01000)
  Sulfur reduction, sulfur => sulfide (M00986)

[Related pathways]
  Glycolysis / Gluconeogenesis; Citrate cycle (TCA cycle); Pentose phosphate pathway; Pentose and glucuronate interconversions; Fructose and mannose metabolism; Galactose metabolism; Fatty acid biosynthesis; Fatty acid degradation; Oxidative phosphorylation; Arginine biosynthesis; Purine metabolism; Pyrimidine metabolism; Alanine, aspartate and glutamate metabolism; Glycine, serine and threonine metabolism; Monobactam biosynthesis; Cysteine and methionine metabolism; Valine, leucine and isoleucine degradation; Valine, leucine and isoleucine biosynthesis; Lysine biosynthesis; Arginine and proline metabolism; Histidine metabolism; Tyrosine metabolism; Phenylalanine metabolism; Benzoate degradation; Phenylalanine, tyrosine and tryptophan biosynthesis; Novobiocin biosynthesis; beta-Alanine metabolism; Selenocompound metabolism; Cyanoamino acid metabolism; D-Amino acid metabolism; Glutathione metabolism; Starch and sucrose metabolism; Other glycan degradation; Amino sugar and nucleotide sugar metabolism; Streptomycin biosynthesis; Polyketide sugar unit biosynthesis; Acarbose and validamycin biosynthesis; Exopolysaccharide biosynthesis; Teichoic acid biosynthesis; Glycerolipid metabolism; Inositol phosphate metabolism; Glycerophospholipid metabolism; Pyruvate metabolism; Aminobenzoate degradation; Glyoxylate and dicarboxylate metabolism; Nitrotoluene degradation; Propanoate metabolism; Butanoate metabolism; One carbon pool by folate; Methane metabolism; Carbon fixation by Calvin cycle; Other carbon fixation pathways; Thiamine metabolism; Riboflavin metabolism; Nicotinate and nicotinamide metabolism; Pantothenate and CoA biosynthesis; Biotin metabolism; Lipoic acid metabolism; Folate biosynthesis; Porphyrin metabolism; Terpenoid backbone biosynthesis; Nitrogen metabolism; Sulfur metabolism; Degradation of flavonoids; Biosynthesis of various plant secondary metabolites
